mbry_add_from_modelseed_1 (xinlia/BuildGEM): D-Glutamine and D-glutamate metabolism
Organism: Methylocystis bryophila
3 reactions.
The model file names no subsystems; reactions are grouped by the subsystem or pathway that their identifiers have in BiGG, VMH, KEGG or MetaCyc, so a group may be only a fragment of its pathway.

1. D-Glutamine amidohydrolase (rxn01153_c0), EC 3.5.1.2, 3.5.1.35, 3.5.1.38
   D-Glutamine + H2O → D-Glutamate + NH3  (cytosol)

2. UDP-N-acetylmuramoyl-L-alanine:D-glutamate ligase(ADP-forming) (rxn02008_c0), EC 6.3.2.9
   UDP-N-acetylmuramoyl-L-alanine + ATP + D-Glutamate → ADP + Phosphate + H+ + UDP-N-acetylmuramoyl-L-alanyl-D-glutamate  (cytosol)

3. UDP-N-acetylmuramate:L-alanine ligase (ADP-forming) (rxn02286_c0), EC 6.3.2.8
   ATP + L-Alanine + UDP-MurNAc → ADP + Phosphate + H+ + UDP-N-acetylmuramoyl-L-alanine  (cytosol)